Context-specific HBEC model from Recon3D via FASTCORE (MSBIDynamics/HMPV-Host-VBOF): Glyoxylate and dicarboxylate metabolism
Organism: Homo sapiens
6 reactions and 13 genes.
The model file names no subsystems; reactions are grouped by the subsystem or pathway that their identifiers have in BiGG, VMH, KEGG or MetaCyc, so a group may be only a fragment of its pathway.

1. Hydroxypyruvate Reductase (NADH)
   3 H+ + 2 Hydroxypyruvate + Nicotinamide adenine dinucleotide - reduced => 2 (S)-Glycerate + Nicotinamide adenine dinucleotide  (cytosol)
   Genes: LDHC or LDHD or LDHB or LDHAL6A or (LDHB and LDHA) or LDHAL6B or LDHA or LDHD or LDHC

2. Ketohexokinase (D-xylulose)
   ATP + D-Xylulose => ADP + H+ + D-Xylulose 1-phosphate  (cytosol)
   Genes: KHK or KHK

3. D-Fructose 1-phosphate D-glyceraldehyde-3-phosphate-lyase, EC 4.1.2.19
   D-Xylulose 1-phosphate <=> Dihydroxyacetone phosphate + Glycolaldehyde  (cytosol)
   Genes: ALDOA or ALDOB or ALDOA or ALDOC or ALDOA

4. Glycolate oxidase, EC 1.1.3.15
   Glycolate + O2 => Glyoxylate + Hydrogen peroxide  (cytosol)
   Genes: HAO1 or HAO2

5. Glyoxylate oxidase
   Glyoxylate + H2O + Nicotinamide adenine dinucleotide => 2 H+ + Nicotinamide adenine dinucleotide - reduced + Oxalate  (cytosol)
   Genes: LDHA or UEVLD or (LDHB and LDHA) or LDHD or LDHAL6B or LDHB or LDHAL6A or LDHC or LDHD or LDHC

6. Hydroxypyruvate decarboxylase, EC 4.1.1.40
   H+ + Hydroxypyruvate => CO2 + Glycolaldehyde  (cytosol)